Pathway: Vitamin B6 metabolism - Bifidobacterium animalis RH
KEGG pathway banm00750
Organism: Bifidobacterium animalis RH (Prokaryotes > Bacteria > Actinomycetota > Bifidobacterium)
Genes are placed on KEGG's reference pathway by orthology. The organism may not use every step.
Class: Metabolism > Metabolism of cofactors and vitamins

Reactions:
2-Oxo-3-hydroxy-4-phosphobutanoate <=> O-Phospho-4-hydroxy-L-threonine. O-Phospho-4-hydroxy-L-threonine + 2-Oxoglutarate <=> 2-Oxo-3-hydroxy-4-phosphobutanoate + L-Glutamate (R05085, EC 2.6.1.52). Catalysed by phosphoserine aminotransferase: EN10_02300.
D-Ribose 5-phosphate + D-Glyceraldehyde 3-phosphate + L-Glutamine => Pyridoxal phosphate. D-Ribose 5-phosphate + D-Glyceraldehyde 3-phosphate + L-Glutamine <=> Pyridoxal phosphate + L-Glutamate + 3 H2O + Orthophosphate (R10089, EC 4.3.3.6). Catalysed by pyridoxal 5'-phosphate synthase pdxS subunit: EN10_07070; pyridoxal 5'-phosphate synthase pdxT subunit: EN10_07075.
O-Phospho-4-hydroxy-L-threonine => 4-Hydroxy-L-threonine. O-Phospho-4-hydroxy-L-threonine + H2O <=> 4-Hydroxy-L-threonine + Orthophosphate (R05086, EC 4.2.3.1). Catalysed by threonine synthase: EN10_03745.
Pyridoxal => Pyridoxal phosphate. ATP + Pyridoxal <=> ADP + Pyridoxal phosphate (R00174, EC 2.7.1.35). Catalysed by pyridoxine kinase: EN10_05390.
Pyridoxine => Pyridoxine phosphate. ATP + Pyridoxine <=> ADP + Pyridoxine phosphate (R01909, EC 2.7.1.35). Catalysed by pyridoxine kinase: EN10_05390.
Pyridoxamine => Pyridoxamine phosphate. ATP + Pyridoxamine <=> ADP + Pyridoxamine phosphate (R02493, EC 2.7.1.35). Catalysed by pyridoxine kinase: EN10_05390.

Modules complete in this genome:
Pyridoxal phosphate biosynthesis, R5P + glyceraldehyde-3P + glutamine => pyridoxal-P (M00916)
